Exchange and demand reactions in Hyphomicrobium denitrificans ATCC 51888
Subsystem of KBase model GCF_000143145.1, a genome-scale metabolic model of Hyphomicrobium denitrificans ATCC 51888. It holds 69 reactions.

Boundary reactions, extracellular space, leaves the system: CO2; Gly-Gln; methanesulfonate; ethanesulfonate; Gly-Tyr; Gly-Phe; (R)-3-Hydroxybutanoate; ala-L-asp-L; Isethionate; Gly-Cys; ala-L-glu-L; Gly-Leu; L-Aspartate; Nitrate; Phenylpropanoate; Hg2+; gly-glu-L; met-L-ala-L; 2-Oxoglutarate; gly-asn-L; ocdca; Nitrite; MOPS; Sulfoacetate; Ala-His; hexanesulfonate; Palmitate; butanesulfonate; Gly-Met; Taurine; Aminoethanol; Cys-Gly; Spermidine; H2S2O3; ala-L-Thr-L; Fe(III)dicitrate; L-Cysteate; Cd2+; Ala-Gln; Cbl; L-alanylglycine; Myristic acid; Ala-Leu; gly-pro-L; L-Glutamate; gly-asp-L; PPi; Putrescine; Pb; Citrate.
Boundary reactions, extracellular space, both ways: Co2+; Zn2+; Mg; Mn2+; Cl-; fe3; D-Glucose; NH3; Na+; Phosphate; Ca2+; K+; O2; H+; H2O; Cu2+; Sulfate.
Boundary reactions, cytosol, leaves the system: S-Adenosyl-4-methylthio-2-oxobutanoate; Biomass.